# Oxidative phosphorylation - Staphylococcus aureus subsp. aureus M013 (CA-MRSA)
KEGG pathway suu00190
Organism: Staphylococcus aureus subsp. aureus M013 (CA-MRSA) (Prokaryotes > Bacteria > Bacilli > Staphylococcus)
Genes are placed on KEGG's reference pathway by orthology. The organism may not use every step.
Only part of this genome's gene assignments is listed here.
Class: Metabolism > Energy metabolism

[Reactions]
* Succinate + Quinone => Fumarate + Hydroquinone. Quinone + Succinate <=> Hydroquinone + Fumarate (R02164, EC 1.3.5.1). Catalysed by succinate dehydrogenase flavoprotein subunit: sdhA (M013TW_1081); succinate dehydrogenase iron-sulfur subunit: sdhB (M013TW_1082).

[Other genes on the map]
* M013TW_1019: cytochrome d ubiquinol oxidase subunit II [K00426; EC 7.1.1.7]
* atpB (M013TW_2068): F-type H+-transporting ATPase subunit a [K02108]
* M013TW_2066: F0F1 ATP synthase subunit B [K02109]
* atpE (M013TW_2067): F-type H+-transporting ATPase subunit c [K02110]
* atpD (M013TW_2062): F-type H+/Na+-transporting ATPase subunit beta [K02112; EC 7.1.2.2, 7.2.2.1]
* M013TW_2061: F0F1 ATP synthase subunit epsilon [K02114]
* M013TW_2063: F0F1 ATP synthase subunit gamma [K02115]
* qoxA (M013TW_0992): cytochrome aa3-600 menaquinol oxidase subunit II [K02826; EC 7.1.1.5]
* qoxB (M013TW_0991): cytochrome aa3-600 menaquinol oxidase subunit I [K02827; EC 7.1.1.5]
* qoxC (M013TW_0990): cytochrome aa3-600 menaquinol oxidase subunit III [K02828; EC 7.1.1.5]
* qoxD (M013TW_0989): cytochrome aa3-600 menaquinol oxidase subunit IV [K02829; EC 7.1.1.5]
* M013TW_1956: manganese-dependent inorganic pyrophosphatase [K15986; EC 3.6.1.1]

[Modules complete in this genome]
* Cytochrome aa3-600 menaquinol oxidase (M00416)
* F-type ATPase, prokaryotes and chloroplasts (M00157)
